Path2Models BMID000000141376: Reactions with no subsystem
Organism: Phenylobacterium zucineum (strain HLK1)
20 reactions and 46 genes.

- AH2 + fumarate(2-) <-> succinate(2-) + an oxidized electron acceptor in the intracellular. succinate:acceptor oxidoreductase (EC 1.3.99.1), encoded by PHZ_c0210 or PHZ_c0211 or PHZ_c0212 or PHZ_c0213.
- H(+) + thioredoxin + trioxidosulfanidosulfate(1-) + O-acetyl-L-serine zwitterion <-> thioredoxin disulfide + acetate + L-cysteine zwitterion + HSO(3)(-) in the intracellular. O3-acetyl-L-serine:thiosulfate 2-amino-2-carboxyethyltransferase (reducing, L-cysteine-forming) (EC 2.5.1.47, 2.5.1.49, 4.2.99.8), encoded by PHZ_c1628 or PHZ_c3357 or PHZ_c1831.
- citrate <-> acetate + oxaloacetate in the intracellular. citrate oxaloacetate-lyase (forming acetate from the pro-S carboxymethyl group of citrate) (EC 4.1.3.6), encoded by PHZ_c0150 or PHZ_c2404 or PHZ_c0162 or PHZ_c0163 or PHZ_c1765.
- prop-2-ynal + pyrroloquinoline quinol(3-) <-> prop-2-yn-1-ol + pyrroloquinoline quinone in the intracellular. R05062 (EC 1.1.2.8, 1.1.99.8), encoded by PHZ_c3112.
- 2 H2O + formaldehyde <-> methanol + hydrogen peroxide in the intracellular. methanol:hydrogen-peroxide oxidoreductase (EC 1.11.1.21, 1.11.1.6, 1.11.1.7), encoded by PHZ_c2899.
- H2O + cystathionine <-> homocysteine zwitterion + NH4(+) + pyruvate in the intracellular. Cystathionine L-homocysteine-lyase (deaminating) (EC 4.4.1.8), encoded by PHZ_c1462 or PHZ_c1631.
- pyruvate + 2-Hydroxyethyl-ThPP <-> H(+) + 2-acetyllactate + Thiamine diphosphate in the intracellular. 2-Acetolactate pyruvate-lyase (carboxylating) (EC 2.2.1.6), encoded by PHZ_c0567 or PHZ_c0867 or PHZ_c0873 or PHZ_c2135.
- CoA + pyruvate + NAD(+) <-> NADH(2-) + CO(2) + acetyl-CoA(4-) in the intracellular. pyruvate:NAD+ 2-oxidoreductase (CoA-acetylating) (EC 1.2.1.-, 1.2.1.51, 1.2.4.1, 1.8.1.4, 2.3.1.12), encoded by PHZ_c0073 or PHZ_c1739 or PHZ_c1741 or PHZ_c1743 or PHZ_c1744 or PHZ_c2125 or PHZ_c2126 or PHZ_c3337.
- acetyl-CoA(4-) + Carboxybiotin-carboxyl-carrier protein <-> malonyl-CoA(5-) + Holo-[carboxylase] in the intracellular. Acetyl-CoA:carbon-dioxide ligase (ADP-forming) (EC 6.4.1.2), encoded by PHZ_c0197 or PHZ_c0748 or PHZ_c1850 or PHZ_c1851.
- ATP + bicarbonate + Holo-[carboxylase] <-> Carboxybiotin-carboxyl-carrier protein + ADP + phosphate in the intracellular. biotin-carboxyl-carrier-protein:carbon-dioxide ligase (ADP-forming) (EC 6.3.4.14), encoded by PHZ_c1851 or PHZ_c0197 or PHZ_c0748 or PHZ_c1850.
- CoA + 2-oxoglutarate + NAD(+) <-> NADH(2-) + CO(2) + succinyl-CoA(5-) in the intracellular. 2-Oxoglutarate dehydrogenase complex (EC 1.2.1.52, 1.2.4.2, 1.8.1.4, 2.3.1.61), encoded by PHZ_c0160 or PHZ_c0161 or PHZ_c1696 or PHZ_c1697 or PHZ_c1739 or PHZ_c3337.
- 2 H(+) + 2-oxoglutarate + Enzyme N6-(lipoyl)lysine <-> CO(2) + [Dihydrolipoyllysine-residue succinyltransferase] S-succinyldihydrolipoyllysine in the intracellular. 2-oxoglutarate:[dihydrolipoyllysine-residue succinyltransferase]-lipoyllysine 2-oxidoreductase (decarboxylating, acceptor-succinylating) (EC 1.2.4.2), encoded by PHZ_c0160 or PHZ_c0161 or PHZ_c1696 or PHZ_c1697 or PHZ_c1739 or PHZ_c3337.
- NAD(+) + (2R,3S)-3-isopropylmalate(2-) <-> NADH(2-) + CO(2) + 4-methyl-2-oxopentanoate in the intracellular. RXN-13158.c (EC 1.1.1.85), encoded by PHZ_c0104.
- H2O + prop-2-ynal + NAD(+) <-> 2 H(+) + NADH(2-) + propynoate in the intracellular. 2-Propyn-1-al:NAD+ oxidoreductase (EC 1.2.1.3), encoded by PHZ_c2117 or PHZ_c2469 or PHZ_c2846 or PHZ_c3046.
- 3 H(+) + 2 NADH(2-) + L-histidine zwitterion <-> L-histidinol(1+) + H2O + 2 NAD(+) in the intracellular. L-Histidinol:NAD+ oxidoreductase (EC 1.1.1.23), encoded by PHZ_c2199.
- isocitrate(3-) <-> citrate in the intracellular. citrate hydroxymutase (EC 4.2.1.3), encoded by PHZ_c0141.
- (2S)-2-isopropylmalate(2-) <-> (2R,3S)-3-isopropylmalate(2-) in the intracellular. 3-isopropylmalate dehydratase (EC 4.2.1.33), encoded by PHZ_c0107 or PHZ_c0105.
- glycine + L-tyrosine zwitterion + L-aspartate(1-) + L-lysinium(1+) + L-threonine zwitterion + L-isoleucine zwitterion + L-leucine zwitterion + L-valine zwitterion + L-argininium(1+) + L-asparagine zwitterion + glutamate(1-) + L-glutamine zwitterion + L-proline + L-histidine zwitterion + L-alanine zwitterion + L-serine + L-cysteine zwitterion + L-methionine zwitterion + L-phenylalanine + L-tryptophan zwitterion + AMP + GMP(3-) + CMP + UMP(2-) + dAMP + dGMP(2-) + dCMP(2-) + dTMP + glycogen + ATP -> ADP + phosphate + biomass in the biomass. BIOMASS_REACTION, no gene assigned.
- 2-iminoacetate + C15815 + L-tyrosine zwitterion <-> 4-methyl-5-(2-phosphonatooxyethyl)thiazole(2-) in the intracellular. R07465, encoded by PHZ_c1847.
- 4-methyl-5-(2-phosphonatooxyethyl)thiazole(2-) <-> C15815 + 1-deoxy-D-xylulose 5-phosphate(2-) + L-tyrosine zwitterion in the intracellular. R07464, encoded by PHZ_c1847.